Prevotella copri CB7 DSM 18205 (petemeng/metagenomics-best-practices): Exchange and demand reactions
Organism: Segatella copri DSM 18205
443 reactions.

Boundary reactions, cytosol, both ways: 4,5-dihydroxy-2,3-pentanedione; Produced biomass.
Boundary reactions, cytosol, leaves the system: KDO(2)-lipid IV(A) with laurate.
Boundary reactions, extracellular space, both ways: (S)-propane-1,2-diol; 1-hydroxy S-ibuprofen; 1-hydroxy S-ibuprofen-glucuronide; 1-OH-midazolam-glucuronide; 1-OH-midazolam; 2-hydroxy-atorvastatin-acid / ortho-hydroxy-atorvastatin acid; 2-hydroxy-atorvastatin-acyl-glucuronide; 2-hydroxy-atorvastatin-lactone / ortho-hydroxy-atorvastatin lactone; 2-hydroxy-atorvastatin-lactone-glucuronide; 2-hydroxy-S-ibuprofen; 2-hydroxy S-ibuprofen-glucuronide; 2-Hydroxycarbamazepine; 2-Hydroxy Carbamazepine Glucuronide; 2-Hydroxymetronidazole; 2-Hydroxymetronidazole Glucuronide; 3-hydroxy S-ibuprofen; 3-hydroxy S-ibuprofen-glucuronide; 3-methoxy-acetaminophen; 3-Hydroxycarbamazepine; 3-Hydroxy Carbamazepine Glucuronide; 3-Hydroxydesloratadine; 3-Hydroxydesloratadine Glucuronide; 3-Hydroxy N-Desethylamiodarone (3-Hydroxy_MDEA) (M8); 3-Hydroxy N-Desethylamiodarone Glucuronide (3-Hydroxy_MDEA_Glc) (M15); 3-Hydroxymorphinan; 3-Hydroxymorphinan O-Glucuronide; 4-Dehydroxytempol; 4-Dehydroxytempol 1-O-Glucuronide; 4-OH-midazolam-glucuronide; 4-Hydroxydiclofenac; 4-Hydroxydiclofenac Glucuronide; 4-Hydroxybenzyl Ketoprofen; 4-Hydroxybenzyl Ketoprofen Glucuronide; 4-Hydroxy Levamisole (M1); 4-Hydroxy Levamisole Glucuronide; 4-Hydroxymethamphetamine; 4-Hydroxymethamphetamine Glucuronide; 4-Hydroxypropanolol; 4-Hydroxypropranolol Glucuronide; 4-Hydroxytriazolam; 4-Hydroxy Triazolam Glucuronide; 4-Hydroxyvoriconazole; 4-Hydroxyvoriconazole Glucuronide; 4-OH-midazolam; 5-Hydroxy-Sulfapyridine; 5-Hydroxy-Sulfapyridine-O-Glucuronide; 5-hydroxy-fluvastatin; 5-hydroxy-fluvastatin-glucuronide; 6-beta-OH-gliclazide; 6-beta-OH-gliclazide-glucuronide; 6-hydroxy-fluvastatin; 6-hydroxy-fluvastatin-glucuronide; 7-Aminoclonazepam; 7-beta-OH-gliclazide; 7-beta-OH-gliclazide-glucuronide; 7-hydroxy-Efavirenz; 7-hydroxy-Efavirenz Glucuronide; 8,14-Dihydroxyefavirenz; 8,14-Dihydroxyefavirenz Glucuronide; 8-hydroxy-Efavirenz; 8-hydroxy-Efavirenz Glucuronide; N-Hydroxylated Phenacetin; N-Hydroxylated Phenacetin Glucuronide; R-6-Hydroxywarfarin; R-6-Hydroxywarfarin Glucuronate; R-7-Hydroxywarfarin; R-7-Hydroxy Warfarin Glucuronate; R-8-Hydroxywarfarin; R-8-Hydroxywarfarin Glucuronate; S-4-Hydroxywarfarin; S-4-Hydroxywarfarin Glucuronate; S-6-Hydroxywarfarin; S-6-Hydroxywarfarin Glucuronate; Acetate; Acetyl 4-Aminobenzoylglycine; Acetyl 4-Aminobenzoylglycine Glucuronide; acetaminophen/ paracetamol; Acetaminophen Glucuronide; Acetaminophen glucuronide; Adenosine; Adenosylcobalamin; 4-Hydroxyalprazolam; 4-Hydroxyalprazolam Glucuronide; Alpha-Hydroxyalprazolam; Alpha-Hydroxyalprazolam Glucuronide; Desmethylalfentanil (AM14); Desmethylalfentanil Glucuronide (AM14 Glucuronide); AM1c (cyclosporine); AM1c-glucuronide (cyclosporine); N-(4-Hydroxyphenyl)Propanamide (AM5); N-(4-Hydroxyphenyl)Propanamide Glucuronide (AM5 Glucuronide); Desmethylnoralfentanil (AM6); Desmethylnoralfentanil Glucuronide (AM6 Glucuronide); Amiodarone; Carboxylamiodarone (M12); Carboxylamiodarone Glucuronide (M19); Amiodarone Glucuronide (M16); 4-Aminobenzoylglycine; 4-Aminobenzoylglycine Glucuronide; Oxidation Product Of M3 M6; Amantadine M6 Glucuronide; 7-Amino Nitrozepam; L-arabinose; Arabinotriose; atorvastatin-acid; atorvastatin-acyl-glucuronide / G2; atorvastatin-ether-glucuronide -G1; atorvastatin-lactone; atorvastatin-lactone-ether-glucuronide / G3; (Bis-(P-Hydroxyphenyl)-Pyridyl-2-Methane; Bis-(P-Hydroxy-Phenyl)-Pyridyl-2-Methane Glucuronide; BILR 355; BILR M10; BILR M12; BILR M14; BILR M15; BILR M16; BILR M7; Brivudine; Bosentan; Bosentan Glucuronide; (E)-5-(2-Bromovinyl)Uracil; benzoate; Benzoic Acid Glucuronide; calcium(2+); S-carboxy ibuprofen; S-carboxy ibuprofen glucuronide; Cob(I)alamin; Cob(II)alamin; Carbamazepine; Carbamazepine Glucuronide; Cadmium; CD6168; CD6168 Glucuronide; cellobiose; Chloramphenicol; Chloramphenicol 3-Glucuronide; Chloride; Celecoxib; Carboxycelecoxib; Carboxycelecoxib Glucuronide; Celecoxib Glucuronide; Clopidogrel Carboxylic Acid; Clopidogrel Acyl-Beta-D-Glucuronide; Carbon dioxide; Co2+; chromate; cerivastatin-M1; cerivastatin-M23; Cu2+.
Boundary reactions, extracellular space, both ways: cerivastatin-M1-glucuronide; cerivastatin-M23-glucuronide; Cytidine; Clonazepam; Deaminated Amiodarone (M5); Deaminated Amiodarone Glucuronide (M14); 2-deoxyadenosine; Diclofenac; Diclofenac Acyl Glucuronide; Deoxycytidine; Di-N-Desethylamiodarone (DDEA); Di-N-Desethylamiodarone Glucuronide Conjugate (DDEA_Glc); Desmethylastemizole; Desmethylastemozole Glucuronide; Gemcitabine; 2,2-Difluorodeoxyuridine; Deoxyguanosine; Digoxin; Digoxin 16-Glucuronide; Deoxyinosine; Deleobuvir; Deleobuvir Glucuronide; 5-O-Desmethyl Donepezil; 6-O-Desmethyldonepezil; Donepezil Metabolite M11; Donepezil Metabolite M12; Donepezil Metabolite M13; Donepezil Metabolite M14; Donepezil Metabolite M9; Etravarine Dihydroxylated (M4, M5, M6); Etravarine Dihydroxylated Glucuronide; Dihydroxyvoriconazole; Dihydroxyvoriconazole Glucuronide; Deoxyuridine; Dextrorphan; Dextrorphan O-Glucuronide; Efavirenz; Efavirenz Glucuronide; Eltrombopag; Eltrombopag Glucuronide (M2); Eltrombopag M3 (Glucuronide Conjugate); Eltrombopag M4 (Glucuronide Conjugate); Estradiol c; 17beta-estradiol 3-glucosiduronic acid; Estriol c; 16-Glucuronide-estriol; Estrone cytosol; estrone 3-glucosiduronic acid; Ezetimibe; Ezetimibe Glucuronide; Fe2+; Fe3+; Folate; Formate; D-Fructose; Fumarate; fluvastatin; fluvstatin-glucuronide; des-isopropyl-dihydro-fluvastatin-tetranor; des-isopropyl-dihydro-fluvastatin-tetranor-glucuronide; D-Galactose; galactitol; D-Galacturonate; glucuronide-conjugate of 3-methoxy-acetaminophen; D-glucose; D-glucuronate; Galantamine; Galantamine Glucuronide; L-glutamate; Gemfibrozil; Gemfibrozil 1-O-Beta-Glucuronide; Gemfibrozil M1 (4-Ring Hydroxylated Metabolite); Gemfibrozil M2 (Benzyl Alcohol Metabolite); Gemfibrozil M3 (Benzoic Acid Metabolite); M3 Glucuronide; M2 Glucuronide; M1 Glucuronide; Guanosine; glucuronide-thiomethyl-acetaminophen conjugate; proton; Water; Hg2+; Hesperetin; Hesperetin 3,7-Diglucuronide; Hesperetin 3-O-Glucuronide (Aglycone Of Hesperidin); Hesperetin 3-O-Sulfate; Hesperetin 3-O-Glucuronide 7-Sulfate; Hesperetin 7-O-Glucuronide (Aglycone Of Hesperidin); Hesperetin 7-O-Sulfate; Hesperetin 7-O-Glucuronide 3-Sulfate; Hypoxanthine; ibuprofen-S; ibuprofen acyl glucuronide; Indomethacin; Indomethacin Glucuronide; Inosine; Indinavir; Indanyl Glucuronide M1; Isosorbide 5-Mononitrate; Isosorbide 5-Mononitrate 2-Beta-D-Glucuronide; potassium; Ketoprofen (2-(3-Benzoylphenyl)Propionic Acid); Ketoprofen Glucuronide; L-lactate; Lactulose; Lactose; Losartan-E3174/ losartan-M6; Losartan; Losartan-N1-glucuronide; Losartan-M4 (glucuronide derivative); Losartan-N2-glucuronide / Losartan-M7; L-lysine; Maltose; mannotriose (beta-1,4); Midazolam; Midazolam Glucuronide; Midazolam-Glucuronide; L-methionine; magnesium; Misonidazole; Misonidazole Glucuronide; Mn2+; Morphine; Morphine 3-Glucuronide; Morphine 6-Glucuronide; Metronidazole; Metronidazole Beta-D-Glucuronide; Sodium; Nitrosochloramphenicol; Ammonium; Nisoldipine (M5); Nisoldipine (M5) Glucuronide; Norverapamil; Norverapamil Glucuronide; Nitrazepam, Benzalin, Neozepam; O2; O-Desmethylepigalantamine; O-Desmethylepigalantamine Glucuronide; O-Desmethylgalantamine; O-Desmethylgalantamine Glucuronide; Etravarine Monohydroxylated (M1, M2, M3); Etravarine Monohydroxylated Glucuronide (M7); P-Hydroxyphenobarbital; Phenobarbital O-Glucuronide; Lead; p-hydroxyphenylpropionic acid; 3-(3-Hydroxyphenyl)Propionate Glucuronide; Phenacetin Glucuronide; hydrogenphosphate; Propionate.
Boundary reactions, extracellular space, both ways: Diphosphate; Probenecid; Probenecid Acyl Beta-D-Glucuronide; Prontosil; Prontosil Glucuronide; Propranolol; Propranolol Glucuronide; Paroxetine Mi; Paroxetine Mii; Paroxetine Mii Glucuronide; Paroxetine Mi Glucuronide; pitavastatin; pitavastatin-glucuronide; pravastatin; pravastatin glucuronide; Pyridoxamine; Pyridoxal; Pyridoxine; R406; Lactam N-Glucuronide Of R406; R529; Glucuronide R529; Raffinose; Regorafenib; regorafenib-N-ß-glucuronide; Repaglinide; Repaglinide Acyl-Beta-D-Glucuronide; L-Rhamnose; SKF 104557 (N-Despropyl Ropinirole); SKF 104557 Carbamyl Glucuronide; SKF 96990; SKF 96990 Glucuronide; Hydroxy Ropinirole; SKF 89124 Glucuronide; rosuvastatin; rosuvastatin-glucuronide; Salicin; Sb-611855 (Intermediate Of M3); Sb_Y (Intermediate Of M4); SCH 488128; SCH 57871; SCH 57871 Glucuronide; Nw 1689 (N-Dealkylated Safinamide); Nw 1689 Acyl Glucuronide; Sulfathiazole; Sulfathiazole Glucuronide; simvastatin-acyl-glucuronide; 2-Sulfamoylacetylphenol; 2-Sulfamoylacetylphenol Glucuronide; simvastatin dihydroxy acid form; SN-38; SN38 glucuronide; sulfate; Sulfinpyrazone; Sulfinpyrazone Glucuronide; Sulfinpyrazone Sulfone; Sulfinpyrazone Sulfone Glucuronide; Sorivudine; Sitagliptin; Sitagliptin M3 (Ether Glucuronide Conjugate Of A Hydroxylated Derivative); Sitagliptin M4 (N-Carbomyl Glucuronide Conjugate); Stachyose; Succinate; Sucrose; N-(2-Methyl-3-Chlorophenyl)-Anthranilic Acid; Troglitazone; Troglitazone Glucuronide; thiomethyl-sulphoxide-conjugate-acetaminophen; Thymidine; Tolfenamic Acid; Tolfenamic Acid 1A; Tolfenamic Acid 1B; Tolfenamic Acid 1X; Tolfenamic Acid 2; Tolfenamic Acid 2A; Tolfenamic Acid 3; Tolfenamic Acid 4; N-(2-Hydroxymethyl-3-Chlorophenyl)-Anthranilic Acid; N-(2-Hydroxymethyl-3-Chloro-4-Hydroxyphenyl)-Anthranilic Acid; N-(2-Formyl-3-Chlorophenyl) Anthranilic Acid; N-(2-Methyl-3- Chloro-4-Hydroxyphenyl)-Anthranilic Acid; Tolfenamic Acid M4A; N-(2-Methyl-3-Chloro-5-Hydroxyphenyl)-Anthranilic Acid; Tolfenamic Acid M5A; Tolfenamic Acid M5B; N-(2-Carboxy-3-Chlorophenyl)-Anthranilic Acid; N-(2-Methyl-3-Chloro-4-Metoxyphenyl)-Anthranilic Acid; Telmisartan; Telmisartan Glucuronide; thiomethyl-conjugate-acetaminophen; Tolcapone; Tolcapone N-Acetyl Amino Metabolite; Tolcapone N-Acetyl Amino Glucuronide; Tolcapone Amine Derivative; Tolcapone Amine Glucuronide; Tolcapone 3-Beta-D-Glucuronide; Tempol 1-O-Glucuronide And 4-O-Glucoside; Tempol 4-O-Glucoside; Tempol 4-O-Glucuronide; Tempol Hydroxylamine; thiomethyl-sulphoxide-acetaminophen-glucuronide; Uridine; Xanthine; aldehydo-D-xylose; Zinc; meso-2,6-Diaminoheptanedioate; 4-Aminobenzoate; Adenine; L-alanine; L-arginine; L-asparagine; L-aspartate; Biotin; L-cysteine; L-glutamine; Glycine; Glycerol; Guanine; L-histidine; L-isoleucine; L-leucine; Menaquinone 8; Nicotinate; octadecanoate (n-C18:0); L-phenylalanine; Protoheme; (R)-Pantothenate; L-proline; Putrescine; Ubiquinone-8; Riboflavin; L-serine; Spermidine; L-threonine; L-tryptophan; thiosulfate(2-); tetradecanoate (n-C14:0); L-tyrosine; uracil; L-valine.